Pentose phosphate pathway in an organism or community that the file does not name
Subsystem of MegaModel for ASV00155 from 3 GCFs (ModelSEED/ProjectNotebooks), a genome-scale metabolic model of an organism or community that the file does not name. It holds 15 reactions and 12 genes.
The model file names no subsystems; reactions are grouped by the subsystem or pathway that their identifiers have in BiGG, VMH, KEGG or MetaCyc, so a group may be only a fragment of its pathway.

1. Sedoheptulose 1,7-bisphosphate D-glyceraldehyde-3-phosphate-lyase (FBA3), EC 4.1.2.13
   Sedoheptulose 1,7-bisphosphate <-> Dihydroxyacetone phosphate + D-Erythrose 4-phosphate  (cytosol)
   Genes: AW18_RS04235

2. Transaldolase (TALA), EC 2.2.1.2
   Sedoheptulose 7-phosphate + Glyceraldehyde 3-phosphate <-> D-Erythrose 4-phosphate + D-Fructose 6-phosphate  (cytosol)
   Genes: AW18_RS01350

3. Transketolase (TKT2), EC 2.2.1.1
   D-Erythrose 4-phosphate + D-xylulose 5-phosphate(2-) <-> D-Fructose 6-phosphate + Glyceraldehyde 3-phosphate  (cytosol)
   Genes: AW18_RS01345

4. Transketolase (TKT1), EC 2.2.1.1
   alpha-D-Ribose 5-phosphate + D-xylulose 5-phosphate(2-) <-> Glyceraldehyde 3-phosphate + Sedoheptulose 7-phosphate  (cytosol)
   Genes: AW18_RS01345

5. glucose 6-phosphate dehydrogenase (G6PDH2)
   D-Glucose 6-phosphate + NADP+ -> 6-phospho-D-glucono-1,5-lactone + H+ + NADPH  (cytosol)
   Genes: AW18_RS06360

6. beta-D-Glucose-6-phosphateNADP+ 1-oxoreductase (G6PBDH), EC 1.1.1.49
   beta-D-glucose 6-phosphate + NADP+ <-> 6-phospho-D-glucono-1,5-lactone + H+ + NADPH  (cytosol)
   Genes: AW18_RS06360

7. 6-Phosphogluconolactonase (PGL), EC 3.1.1.31
   6-phospho-D-glucono-1,5-lactone + H2O -> 6-Phospho-D-gluconate + H+  (cytosol)
   Genes: AW18_RS06350

8. Phosphogluconate Dehydrogenase (GND), EC 1.1.1.351, 1.1.1.44
   6-Phospho-D-gluconate + NADP+ -> D-ribulose 5-phosphate(2-) + CO2 + NADPH  (cytosol)
   Genes: AW18_RS06375

9. Ribulose 5-Phosphate 3-Epimerase (RPE), EC 5.1.3.1
   D-ribulose 5-phosphate(2-) <-> D-xylulose 5-phosphate(2-)  (cytosol)
   Genes: AW18_RS01115

10. D-Xylulose 5-phosphate D-glyceraldehyde-3-phosphate-lyase (XU5PG3PL), EC 4.1.2.22
   phosphate + D-xylulose 5-phosphate(2-) -> Acetyl phosphate + Glyceraldehyde 3-phosphate + H2O  (cytosol)
   Genes: AW18_RS05980

11. Ribose-5-Phosphate Isomerase (RPI), EC 5.3.1.6
   alpha-D-Ribose 5-phosphate <-> D-ribulose 5-phosphate(2-)  (cytosol)
   Genes: AW18_RS04845

12. phosphogluconate dehydrogenase, NAD-dependent (GND2)
   6-Phospho-D-gluconate + NAD+ -> CO2 + NADH + D-ribulose 5-phosphate(2-)  (cytosol)
   Genes: AW18_RS06375

13. alpha-D-Glucose 6-phosphate ketol-isomerase (G6PI), EC 5.3.1.9
   D-Glucose 6-phosphate <-> beta-D-glucose 6-phosphate  (cytosol)
   Genes: AW18_RS03240

14. D-Ribulokinase (RBK_D), EC 2.7.1.47
   D-ribulose + ATP -> ADP + H+ + D-ribulose 5-phosphate(2-)  (cytosol)
   Genes: AW18_RS01960

15. Xylitol Dehydrogenase (D-Xyulose-Forming) (XYLTD_Dr), EC 1.1.1.9
   xylitol + NAD+ <-> H+ + NADH + D-xylulose  (cytosol)
   Genes: AW18_RS02765